Hexuronide and Hexuronate Degradation (SMP0448572)

Organism: Chlamydia trachomatis A/HAR-13
Category: Metabolite Pathway / Metabolic
Propagated by homology from SMP0000854

Description
Beta-D-glucuronosides, D-glucuronate and D-fructuronate can be used as a source of carbon for E.coli. They are imported into E.coli's periplasmic space by membrane-associated protein (UidC/gusC), and are further imported into cytoplasm by hydrogen symporter. Beta-glucuronides undergoes hydrolysis by beta-D-glucuronidase to form D-glucuronate. D-glucuronate is isomerized by D-glucuronate isomerase to form D-fructuronate. D-fructuronate is further reduced to D-mannonate by D-mannonate oxidoreductase. D-mannonate dehydratase dehydrated to yield 2-dehydro-3-deoxy-D-gluconate. At this point, a common enzyme, 2-keto-3-deoxygluconokinase, phosphorylates 2-dehydro-3-deoxy-D-gluconate to yield 2-dehydro-3-deoxy-D-gluconate-6-phosphate. This product is then process by KHG/KDPG aldolase which in turn produces D-Glyceraldehyde 3-phosphate and Pyruvic Acid which then go into their respective sub pathways: glycolysis and pyruvate dehydrogenase. The pathway can also start from 3 other points: a hydrogen ion symporter (gluconate/fructuronate transporter GntP) of D-fructuronate, a hydrogen ion symporter (Hexuronate transporter) of aldehydo-D-galacturonate that spontaneously turns into D-tagaturonate. This compound can also be obtained by the reaction of aldehydo-L-galactonate with a NAD dependent l-galactonate oxidoreductase resulting in the release of NADH, hydrogen ion. Tagaturonate then undergoes an NADH-dependent reduction to D-altronate through an altronate oxidoreductase. D-altronate undergoes dehydration to yield 2-dehydro-3-deoxy-D-gluconate, the third and last point where the reaction can start from a hydrogen symporter of a 2-dehydro-3-deoy-D-gluconate.